One subsystem of AGORA2 Streptococcus pneumoniae ATCC 700669, a genome-scale metabolic model of Streptococcus pneumoniae ATCC 700669, version 2.01: 8 reactions and 11 genes.

1. anthranilate synthase, EC 4.1.3.27
   chorismate + L-glutamine → anthranilate + L-glutamate + proton + Pyruvate  (cytosol)
   Genes: 561276.4.1930_2.peg or 561276.4.1931_1.peg

2. anthranilate phosphoribosyltransferase, EC 2.4.2.18
   anthranilate + 5-Phospho-alpha-D-ribose 1-diphosphate → Diphosphate + N-(5-Phospho-D-ribosyl)anthranilate  (cytosol)
   Genes: 561276.4.1929_5.peg

3. phosphoribosylanthranilate isomerase, EC 5.3.1.24
   N-(5-Phospho-D-ribosyl)anthranilate ⇌ 1-(2-Carboxyphenylamino)-1-deoxy-D-ribulose 5-phosphate  (cytosol)
   Genes: 561276.4.1927_6.peg

4. indole-3-glycerol-phosphate synthase, EC 4.1.1.48
   1-(2-Carboxyphenylamino)-1-deoxy-D-ribulose 5-phosphate + proton → C-(3-Indolyl)-glycerol 3-phosphate + Carbon dioxide + Water  (cytosol)
   Genes: 561276.4.1928_9.peg

5. tryptophan synthase (indoleglycerol phosphate), EC 4.2.1.20
   C-(3-Indolyl)-glycerol 3-phosphate + L-serine → Glyceraldehyde 3-phosphate + Water + L-tryptophan  (cytosol)
   Genes: 561276.4.1925_10.peg or 561276.4.1926_11.peg

6. (1S,2R)-1-C-(indol-3-yl)glycerol 3-phosphate, EC 4.2.1.20
   C-(3-Indolyl)-glycerol 3-phosphate ⇌ Glyceraldehyde 3-phosphate + Indole  (cytosol)
   Genes: SPN23F_RS09250 and SPN23F_RS09245

7. tryptophan synthase (indole), EC 4.2.1.122, 4.2.1.20
   Indole + L-serine → Water + L-tryptophan  (cytosol)
   Genes: SPN23F_RS09245 and SPN23F_RS09250

8. anthranilate synthase 2, EC 4.1.3.27
   chorismate + Ammonium → anthranilate + Water + proton + Pyruvate  (cytosol)
   Genes: SPN23F_RS09275 and SPN23F_RS09270

Genes: 561276.4.1929_5.peg, 561276.4.1930_2.peg, 561276.4.1931_1.peg, SPN23F_RS09275, SPN23F_RS09270, 561276.4.1928_9.peg, 561276.4.1927_6.peg, 561276.4.1925_10.peg, 561276.4.1926_11.peg, SPN23F_RS09245, SPN23F_RS09250

Subsystem: Tryptophan metabolism